One subsystem of Path2Models BMID000000140568, a genome-scale metabolic model of Synechococcus sp. (strain RCC307): 1 reaction and 2 genes.
The model assigns no subsystems; reactions are grouped by the KEGG pathway of their KEGG reaction, so a group may be only a fragment of its pathway. Arrows are two-way because the pipeline did not curate directions.

1. ATP:D-glucose 6-phosphotransferase, EC 2.7.1.1, 2.7.1.2
   H(+) + beta-D-glucose 6-phosphate(2-) + ADP ⇌ ATP + D-glucopyranose  (intracellular)
   Genes: SynRCC307_0925 or SynRCC307_0944

Subsystem: Butirosin and neomycin biosynthesis